One subsystem of blankName (saracardoso/Metabolic_Models), a genome-scale metabolic model of Homo sapiens: 32 reactions and 24 genes.

reaction | equation | compartment | EC | gene rule | PMID
MAR00815 | LacCer pool + UDP-N-acetyl-D-galactosamine => GA2 + H+ + UDP | cytosol | 2.4.1.92 | B4GALNT1 | - Closed in the default model.
MAR00816 | GA2 + UDP-galactose => GA1 + H+ + UDP | cytosol | 2.4.1.62 | B3GALT4 | -
MAR00817 | CMP-N-acetylneuraminate + GA1 => CMP + GM1b + H+ | cytosol | 2.4.99.4 | ST3GAL1 or ST3GAL4 or ST3GAL2 | - Closed in the default model.
MAR00822 | CMP-N-acetylneuraminate + GM1b => CMP + GD1c + H+ | cytosol | 2.4.99.- | ST8SIA5 | - Closed in the default model.
MAR00823 | CMP-N-acetylneuraminate + GM1b => CMP + GD1a + H+ | cytosol | 2.4.99.-, 2.4.99.7 | ST6GALNAC5 or ST6GALNAC4 or ST6GALNAC6 or ST6GALNAC3 | - Closed in the default model.
MAR00838 | GD1a + H2O => GM1 + N-acetylneuraminate | cytosol | 3.2.1.18 | NEU2 or NEU3 or NEU4 or NEU1 | - Closed in the default model.
MAR00830 | GM1 + H2O => galactose + GM2 | cytosol | 3.2.1.23 | LCT and GLB1L and GLB1 and TMPPE | -
MAR00828 | GM2 + H2O => GM3 + N-acetylgalactosamine | cytosol | 3.2.1.52 | HEXB or HEXD or HEXA | - Closed in the default model.
MAR00825 | GM3 + H2O => LacCer pool + N-acetylneuraminate | cytosol | 3.2.1.18 | NEU2 or NEU3 or NEU4 or NEU1 | -
MAR00824 | CMP-N-acetylneuraminate + LacCer pool => CMP + GM3 + H+ | cytosol | 2.4.99.9 | ST3GAL5 | -
MAR00827 | GM3 + UDP-N-acetyl-D-galactosamine => GM2 + H+ + UDP | cytosol | 2.4.1.92 | B4GALNT1 | - Closed in the default model.
MAR00829 | GM2 + UDP-galactose => GM1 + H+ + UDP | cytosol | 2.4.1.62 | B3GALT4 | -
MAR00837 | CMP-N-acetylneuraminate + GM1 => CMP + GD1a + H+ | cytosol | 2.4.99.4 | ST3GAL1 or ST3GAL4 or ST3GAL2 | - Closed in the default model.
MAR00839 | CMP-N-acetylneuraminate + GD1a => CMP + GT1a + H+ | cytosol | 2.4.99.- | ST8SIA5 | - Closed in the default model.
MAR00854 | CMP-N-acetylneuraminate + GT1a => CMP + GQ1b + H+ | cytosol | 2.4.99.8 | ST8SIA1 | - Closed in the default model.
MAR00847 | GQ1b + H2O => GT1b + N-acetylneuraminate | cytosol | 3.2.1.18 | NEU2 or NEU3 or NEU4 or NEU1 | -
MAR00845 | GT1b + H2O => GD1b + N-acetylneuraminate | cytosol | 3.2.1.18 | NEU2 or NEU3 or NEU4 or NEU1 | - Closed in the default model.
MAR00844 | CMP-N-acetylneuraminate + GD1b => CMP + GT1b + H+ | cytosol | 2.4.99.4 | ST3GAL1 or ST3GAL4 or ST3GAL2 | - Closed in the default model.
MAR00846 | CMP-N-acetylneuraminate + GT1b => CMP + GQ1b + H+ | cytosol | 2.4.99.- | ST8SIA5 | - Closed in the default model.
MAR00848 | CMP-N-acetylneuraminate + GT1b => CMP + GQ1balpha + H+ | cytosol | 2.4.99.- | ST6GALNAC6 | -
MAR00853 | CMP-N-acetylneuraminate + GD1a => CMP + GT1b + H+ | cytosol | 2.4.99.8 | ST8SIA1 | - Closed in the default model.
MAR00852 | CMP-N-acetylneuraminate + GM1 => CMP + GD1b + H+ | cytosol | 2.4.99.8 | ST8SIA1 | - Closed in the default model.
MAR00850 | GM2 + H2O => GA2 + N-acetylneuraminate | cytosol | 3.2.1.18 | NEU2 or NEU3 or NEU4 or NEU1 | -
MAR00821 | GA2 + H2O => LacCer pool + N-acetylgalactosamine | cytosol | 3.2.1.52 | HEXB or HEXD or HEXA | - Closed in the default model.
MAR00849 | CMP-N-acetylneuraminate + GA2 => CMP + GM2 + H+ | cytosol | 2.4.99.9 | ST6GALNAC2 or ST3GAL5 | - Closed in the default model.
MAR00851 | CMP-N-acetylneuraminate + GM2 => CMP + GD2 + H+ | cytosol | 2.4.99.8 | ST8SIA1 | - Closed in the default model.
MAR00843 | GD2 + UDP-galactose => GD1b + H+ + UDP | cytosol | 2.4.1.62 | B3GALT4 | -
MAR00841 | CMP-N-acetylneuraminate + GM3 => CMP + GD3 + H+ | cytosol | 2.4.99.8 | ST8SIA1 | - Closed in the default model.
MAR00842 | GD3 + UDP-N-acetyl-D-galactosamine => GD2 + H+ + UDP | cytosol | 2.4.1.92 | B4GALNT1 | -
MAR00855 | CMP-N-acetylneuraminate + GD3 => CMP + GT3 + H+ | cytosol | 2.4.99.8, 2.4.99.- | ST8SIA5 or ST8SIA1 | - Closed in the default model.
MAR00819 | GA1 + H2O => GA2 + galactose | cytosol | 3.2.1.23 | LCT and GLB1L and GLB1 and TMPPE | - Closed in the default model.
MAR00820 | CMP-N-acetylneuraminate + GA1 => CMP + GM1 + H+ | cytosol | 2.4.99.9 | ST3GAL5 | -

Subsystem: Glycosphingolipid biosynthesis-ganglio series